# De Novo Triacylglycerol Biosynthesis TG(i-20:0/13:0/i-22:0) (SMP0111050, PW112093)

Organism: Bos taurus
Category: Metabolite Pathway / Metabolic
Propagated by homology from SMP0039922

## Reactions
1. NADH + Dihydroxyacetone phosphate + Hydrogen Ion => NAD + Glycerol 3-phosphate; enzyme: Glycerol-3-phosphate dehydrogenase [NAD(+)], cytoplasmic (GPD1)
2. Isoeicosanoyl-CoA + Glycerol 3-phosphate => Coenzyme A + LPA(i-20:0/0:0); enzyme: Dihydroxyacetone phosphate acyltransferase (GNPAT)
3. Transport: LPA(i-20:0/0:0) [Mitochondrial Outer Membrane] => LPA(i-20:0/0:0) [Endoplasmic Reticulum Membrane]
4. LPA(i-20:0/0:0) + Tridecanoyl-CoA => Coenzyme A + PA(i-20:0/13:0); enzyme: 1-acyl-sn-glycerol-3-phosphate acyltransferase alpha (AGPAT1)
5. Water + PA(i-20:0/13:0) => DG(i-20:0/13:0/0:0) + Phosphate; enzyme: Lipin 1 (LPIN1)
6. DG(i-20:0/13:0/0:0) + Isodocosanoyl-CoA => TG(i-20:0/13:0/i-22:0) + Coenzyme A; enzyme: Diacylglycerol O-acyltransferase 1 (DGAT1)

## Linked pathways
Glycolysis via Dihydroxyacetone phosphate

## Proteins
Glycerol-3-phosphate dehydrogenase [NAD(+)], cytoplasmic (GPD1, Q5EA88); Dihydroxyacetone phosphate acyltransferase (GNPAT, A4IF87); Lipin 1 (LPIN1, E1BPE8); Diacylglycerol O-acyltransferase 1 (DGAT1, Q8MK44); 1-acyl-sn-glycerol-3-phosphate acyltransferase alpha (AGPAT1, Q95JH2)

## Metabolites
Coenzyme A; DG(i-20:0/13:0/0:0); Dihydroxyacetone phosphate; Glycerol 3-phosphate; Hydrogen Ion; Isodocosanoyl-CoA; Isoeicosanoyl-CoA; LPA(i-20:0/0:0); NAD; NADH; PA(i-20:0/13:0); Phosphate; TG(i-20:0/13:0/i-22:0); Tridecanoyl-CoA; Water

## Description
A triglyceride (TG, triacylglycerol, TAG, or triacylglyceride) is an ester derived from glycerol and three fatty acids. Triglycerides are the main constituents of body fat in humans and other animals, as well as vegetable fat. They are also present in the blood to enable the bidirectional transference of adipose fat and blood glucose from the liver, and are a major component of human skin oils (Wikipedia). De novo biosynthesis of triglycerides is also known as the phosphatidic acid pathway, and it is mainly associated with the liver and adipose tissue. All membrane-localized enzymes are coloured dark green in the image. First, dihydroxyacetone phosphate (or glycerone phosphate) from glycolysis is used by the cytosolic enzyme glycerol-3-phosphate dehydrogenase [NAD(+)] to synthesize sn-glycerol 3-phosphate. Second, the mitochondrial outer membrane enzyme glycerol-3-phosphate acyltransferase esterifies an acyl-group to the sn-1 position of sn-glycerol 3-phosphate to form 1-acyl-sn-glycerol 3-phosphate (lysophosphatidic acid or LPA). The next three steps are localized to the endoplasmic reticulum membrane. The enzyme 1-acyl-sn-glycerol-3-phosphate acyltransferase converts LPA into phosphatidic acid (1,2-diacyl-sn-glycerol 3-phosphate) by esterifying an acyl-group to the sn-2 position of the glycerol backbone. Next, magnesium-dependent phosphatidate phosphatase catalyzes the conversion of phosphatidic acid into diacylglycerol. Last, the enzyme diacylglycerol O-acyltransferase synthesizes triacylglycerol from diacylglycerol and a fatty acyl-CoA.

## References
PMID 8944226, PMID 16305752, PMID 11860120, PMID 19393038, PMID 11827942, PMID 12077321